filtered-Reactions.tbl (DriesClose/Validation-PaRMMoSaHN): anandamide biosynthesis I
Organism: an organism or community that the file does not name
9 reactions and 4 genes.

reaction | equation | compartment | EC | gene rule | PMID
rxn00758_c0: sn-Glycero-3-phosphocholine glycerophosphohydrolase | H2O + Glycerophosphocholine → H+ + Glycerol-3-phosphate + Choline | cytosol | 3.1.4.2 | EABAIN_00250 or EABAIN_09335 or EABAIN_12800 | -
rxn00889_c0: 1-(sn-glycero-3-phospho)-1D-myo-inositol glycerophosphohydrolase | H2O + sn-glycero-3-Phospho-1-inositol → H+ + Glycerol-3-phosphate + L-Inositol | cytosol | 3.1.4.46 | EABAIN_00250 | -
rxn01073_c0: sn-Glycero-3-phosphoethanolamine glycerophosphohydrolase | H2O + Glycerophosphoethanolamine → H+ + Glycerol-3-phosphate + Aminoethanol | cytosol | 3.1.4.2 | EABAIN_00250 or EABAIN_09335 or EABAIN_12800 | -
rxn05971_c0: CDP-choline:1,2-diacyl-sn-glycerol cholinephosphotransferase | CDPcholine + 1,2-Diacyl-sn-glycerol → H+ + CMP + Lecithin | cytosol | 2.7.8.2, 2.7.8.16 | EABAIN_09780 | -
rxn06652_c0: CDP-choline:1-alkyl-2-acetylglycerol cholinephosphotransferase | CDPcholine + 1-Alkyl-2-acetyl-sn-glycerol ⇌ H+ + CMP + 2-Acetyl-1-alkyl-sn-glycero-3-phosphocholine | cytosol | 2.7.8.2, 2.7.8.16 | EABAIN_09780 | -
rxn06812_c0: CMP-N-trimethyl-2-aminoethylphosphonate:1,2-diacylglycerol cholinephosphotransferase | 1,2-Diacyl-sn-glycerol + CMP-2-trimethylaminoethylphosphonate ⇌ H+ + CMP + Diacylglyceryl-2-trimethylaminoethylphosphonate | cytosol | 2.7.8.2, 2.7.8.16 | EABAIN_09780 | -
rxn07266_c0: rxn07266 | CDPcholine + 1-Alkyl-2-acylglycerol ⇌ H+ + CMP + 1-Radyl-2-acyl-sn-glycero-3-phosphocholine | cytosol | 2.7.8.2, 2.7.8.16 | EABAIN_09780 | -
rxn08668_c0: Glycerophosphodiester phosphodiesterase (Glycerophosphoserine) | H2O + Glycerophosphoserine → H+ + L-Serine + Glycerol-3-phosphate | cytosol | 3.1.4.46 | EABAIN_00250 | -
rxn08669_c0: Glycerophosphodiester phosphodiesterase (Glycerophosphoglycerol) | H2O + Glycerophosphoglycerol → H+ + Glycerol-3-phosphate + Glycerol | cytosol | 3.1.4.46 | EABAIN_00250 | -

Genes: EABAIN_00250, EABAIN_09335, EABAIN_12800, EABAIN_09780